EMBL GEMs Rodentibacter pneumotropicus DSM 21403: Transport
Organism: Rodentibacter pneumotropicus DSM 21403
69 reactions and 91 genes.
The model file names no subsystems; reactions are grouped by the subsystem or pathway that their identifiers have in BiGG, VMH, KEGG or MetaCyc, so a group may be only a fragment of its pathway.

1. 2 Phosphoglycolate transport inout via proton symport (2PGLYCt6)
   H+ [extracellular space] + 2-Phosphoglycolate [extracellular space] <-> 2-Phosphoglycolate [cytosol] + H+ [cytosol]

2. 4-hydroxy-L-threonine transport (4HTHRtex)
   4-Hydroxy-L-threonine [extracellular space] <-> 4-Hydroxy-L-threonine [periplasm]
   Genes: mak [WP_018355552_1]

3. N-Acetyl-D-glucosamine transport via PEP:Pyr PTS (ACGApts)
   Phosphoenolpyruvate [cytosol] + N-Acetyl-D-glucosamine [extracellular space] -> N-Acetyl-D-glucosamine 6-phosphate [cytosol] + Pyruvate [cytosol]
   Genes: TR34_RS04260 [WP_018355694_1] and crr [WP_018356693_1] and ptsI [WP_018356694_1] and ptsH [WP_018356695_1]

4. Adenosine transport in via proton symport (ADNt2)
   Adenosine [extracellular space] + H+ [extracellular space] -> Adenosine [cytosol] + H+ [cytosol]
   Genes: TR34_RS02935 [WP_018356172_1]

5. L-arabinose transport via proton symport (ARBt2r)
   L-Arabinose [extracellular space] + H+ [extracellular space] <-> L-Arabinose [cytosol] + H+ [cytosol]

6. L asparagine reversible transport via proton symport (ASNt2r)
   L-Asparagine [extracellular space] + H+ [extracellular space] <-> L-Asparagine [cytosol] + H+ [cytosol]
   Genes: TR34_RS02125 [WP_018356156_1]

7. L aspartate reversible transport via proton symport (ASPt2r)
   L-Aspartate [extracellular space] + H+ [extracellular space] <-> L-Aspartate [cytosol] + H+ [cytosol]
   Genes: TR34_RS02125 [WP_018356156_1]

8. Citrulline reversible transport via proton symport (CITRt2r)
   H+ [extracellular space] + L-Citrulline [extracellular space] <-> L-Citrulline [cytosol] + H+ [cytosol]

9. Cytosine transport in via proton symport (CSNt2)
   Cytosine [extracellular space] + H+ [extracellular space] -> Cytosine [cytosol] + H+ [cytosol]
   Genes: cytX [WP_018355728_1]

10. Copper export via ATPase (Cut1), EC 3.6.3.4
   ATP [cytosol] + Cu2+ [cytosol] + H2O [cytosol] -> ADP [cytosol] + H+ [cytosol] + Phosphate [cytosol] + Cu2+ [extracellular space]
   Genes: TR34_RS11265 [WP_026215412_1]

11. Cytidine transport in via proton symport (CYTDt2)
   Cytidine [extracellular space] + H+ [extracellular space] -> Cytidine [cytosol] + H+ [cytosol]
   Genes: TR34_RS02935 [WP_018356172_1]

12. D-alanine transport via proton symport (DALAt2r)
   D-Alanine [extracellular space] + H+ [extracellular space] <-> D-Alanine [cytosol] + H+ [cytosol]
   Genes: TR34_RS07495 [WP_018355934_1]

13. Iron (II) transport via ABC system (FE2abc)
   ATP [cytosol] + H2O [cytosol] + Fe2+ [extracellular space] -> ADP [cytosol] + Fe2+ [cytosol] + H+ [cytosol] + Phosphate [cytosol]
   Genes: era [WP_018357167_1]

14. D-fructose transport via PEP:Pyr PTS (FRUpts)
   Phosphoenolpyruvate [cytosol] + D-Fructose [extracellular space] -> D-Fructose 1-phosphate [cytosol] + Pyruvate [cytosol]
   Genes: TR34_RS02510 [WP_018355836_1] and fruB [WP_018355838_1] and ptsI [WP_018356694_1] and ptsH [WP_018356695_1]

15. Glucose-6-phosphate transport via phosphate antiport (G6Pt6_2)
   2 Phosphate [cytosol] + D-Glucose 6-phosphate [extracellular space] -> D-Glucose 6-phosphate [cytosol] + 2 Phosphate [extracellular space]
   Genes: uhpT [WP_026215374_1]

16. D-galactose transport via ABC system (GALabc), EC 3.6.3.17
   ATP [cytosol] + H2O [cytosol] + D-Galactose [extracellular space] -> ADP [cytosol] + D-Galactose [cytosol] + H+ [cytosol] + Phosphate [cytosol]
   Genes: mglB [WP_018355239_1] and mglA [WP_018355240_1] and mglC [WP_018355241_1]

17. D-glucosamine transport via PEP:Pyr PTS (GAMpts)
   Phosphoenolpyruvate [cytosol] + D-Glucosamine [extracellular space] -> D-Glucosamine 6-phosphate [cytosol] + Pyruvate [cytosol]
   Genes: TR34_RS09230 [WP_018356672_1] and TR34_RS09235 [WP_018356673_1] and manZ [WP_018356674_1] and ptsI [WP_018356694_1] and ptsH [WP_018356695_1]

18. D-gluconate transport via proton symport, reversible (GLCNt2r)
   D-Gluconate [extracellular space] + H+ [extracellular space] <-> D-Gluconate [cytosol] + H+ [cytosol]
   Genes: TR34_RS00850 [WP_018356263_1] or TR34_RS06925 [WP_018357043_1]

19. D-glucose transport via PEP:Pyr PTS (GLCpts)
   Phosphoenolpyruvate [cytosol] + D-Glucose [extracellular space] -> D-Glucose 6-phosphate [cytosol] + Pyruvate [cytosol]
   Genes: (TR34_RS04260 [WP_018355694_1] and crr [WP_018356693_1] and ptsI [WP_018356694_1] and ptsH [WP_018356695_1]) or (TR34_RS09230 [WP_018356672_1] and TR34_RS09235 [WP_018356673_1] and manZ [WP_018356674_1] and ptsI [WP_018356694_1] and ptsH [WP_018356695_1])

20. L-glutamine transport via ABC system (GLNabc), EC 3.6.3.21
   ATP [cytosol] + H2O [cytosol] + L-Glutamine [extracellular space] -> ADP [cytosol] + L-Glutamine [cytosol] + H+ [cytosol] + Phosphate [cytosol]
   Genes: TR34_RS05705 [WP_018356805_1] and TR34_RS05700 [WP_018356806_1] and TR34_RS05695 [WP_018356807_1] and TR34_RS05690 [WP_018356808_1]

21. Na+/glutamate symport (GLUt4)
   L-Glutamate [extracellular space] + Sodium [extracellular space] -> L-Glutamate [cytosol] + Sodium [cytosol]
   Genes: gltS [WP_018355764_1] or TR34_RS09090 [WP_018356643_1]

22. Glycerol 3 phosphate transport in via proton symport (GLY3Pt2)
   Glycerol 3-phosphate [extracellular space] + H+ [extracellular space] -> Glycerol 3-phosphate [cytosol] + H+ [cytosol]
   Genes: pgtP [WP_018355309_1]

23. Glycine betaine transport via proton symport, reversible (GLYBt2r)
   Glycine betaine [extracellular space] + H+ [extracellular space] <-> Glycine betaine [cytosol] + H+ [cytosol]
   Genes: TR34_RS00575 [WP_026215410_1]

24. Glycerol-3-phosphate : phosphate antiporter (GLYC3Pt6)
   Phosphate [cytosol] + Glycerol 3-phosphate [extracellular space] -> Glycerol 3-phosphate [cytosol] + Phosphate [extracellular space]
   Genes: TR34_RS07445 [WP_018355925_1] or glpT [WP_018356982_1]

25. Glycerol transport via uniport (facilitated diffusion) (GLYCt1)
   Glycerol [extracellular space] -> Glycerol [cytosol]
   Genes: TR34_RS01840 [WP_018356984_1]

26. Hexadecanoate transport via proton symport (HDCAt2)
   H+ [extracellular space] + Hexadecanoate (n-C16:0) [extracellular space] -> H+ [cytosol] + Hexadecanoate (n-C16:0) [cytosol]
   Genes: TR34_RS10170 [WP_018355328_1]

27. Hexadecanoate transport via proton symport (HDCAt2pp)
   H+ [periplasm] + Hexadecanoate (n-C16:0) [periplasm] -> H+ [cytosol] + Hexadecanoate (n-C16:0) [cytosol]
   Genes: TR34_RS10170 [WP_018355328_1]

28. Ydroxyphenylacetate transport in via proton symporter (HPACt2r)
   H+ [extracellular space] + 4-Hydroxyphenylacetate [extracellular space] <-> H+ [cytosol] + 4-Hydroxyphenylacetate [cytosol]

29. L isoleucine reversible transport via proton symport (ILEt2r)
   H+ [extracellular space] + L-Isoleucine [extracellular space] <-> H+ [cytosol] + L-Isoleucine [cytosol]
   Genes: brnQ [WP_018356100_1] or brnQ [WP_018356417_1] or (azlC [WP_018356056_1] and TR34_RS09555 [WP_018356057_1])

30. L leucine reversible transport via proton symport (LEUt2r)
   H+ [extracellular space] + L-Leucine [extracellular space] <-> H+ [cytosol] + L-Leucine [cytosol]
   Genes: brnQ [WP_018356100_1] or brnQ [WP_018356417_1] or (azlC [WP_018356056_1] and TR34_RS09555 [WP_018356057_1])

31. L-leucine transport in via sodium symport (LEUt4rpp)
   L-Leucine [periplasm] + Sodium [periplasm] <-> L-Leucine [cytosol] + Sodium [cytosol]
   Genes: brnQ [WP_018356417_1]

32. Malate HNa lactate antiporter (MALt10)
   L-Lactate [cytosol] + Sodium [cytosol] + 2 H+ [extracellular space] + L-Malate [extracellular space] -> 2 H+ [cytosol] + L-Malate [cytosol] + L-Lactate [extracellular space] + Sodium [extracellular space]
   Genes: nhaC [WP_018356615_1]

33. L malate reversible transport via proton symport (MALt2r)
   H+ [extracellular space] + L-Malate [extracellular space] <-> H+ [cytosol] + L-Malate [cytosol]
   Genes: TR34_RS02125 [WP_018356156_1]

34. Na+/malate symporter (MALt5)
   L-Malate [extracellular space] + Sodium [extracellular space] -> L-Malate [periplasm] + Sodium [periplasm]
   Genes: TR34_RS09320 [WP_018356690_1]

35. Maltose transport via ABC system (MALTabc), EC 3.6.3.19
   ATP [cytosol] + H2O [cytosol] + Maltose [extracellular space] -> ADP [cytosol] + H+ [cytosol] + Maltose [cytosol] + Phosphate [cytosol]

36. D-mannose transport via PEP:Pyr PTS (MANpts)
   Phosphoenolpyruvate [cytosol] + D-Mannose [extracellular space] -> D-Mannose 6-phosphate [cytosol] + Pyruvate [cytosol]
   Genes: TR34_RS09230 [WP_018356672_1] and TR34_RS09235 [WP_018356673_1] and manZ [WP_018356674_1] and ptsI [WP_018356694_1] and ptsH [WP_018356695_1]

37. L-methionine transport via ABC system (METabc)
   ATP [cytosol] + H2O [cytosol] + L-Methionine [extracellular space] -> ADP [cytosol] + H+ [cytosol] + L-Methionine [cytosol] + Phosphate [cytosol]
   Genes: metN [WP_018356865_1] and TR34_RS01235 [WP_018356866_1] and TR34_RS01240 [WP_018356867_1]

38. NADH: quinone oxidoreductas, NQR-type (NADHNQR)
   4 H+ [cytosol] + Sodium [cytosol] + NADH [cytosol] + Ubiquinone-8 [cytosol] -> NAD+ [cytosol] + Ubiquinol-8 [cytosol] + 3 H+ [periplasm] + Sodium [periplasm]
   Genes: TR34_RS00625 [WP_018356309_1] and TR34_RS00620 [WP_018356310_1] and TR34_RS00615 [WP_018356311_1] and TR34_RS00610 [WP_018356312_1] and nqrE [WP_018356313_1] and nqrF [WP_018356314_1]

39. Sodium proton antiporter (H:NA is 2) (NAt3_2)
   Sodium [cytosol] + 2 H+ [extracellular space] -> 2 H+ [cytosol] + Sodium [extracellular space]
   Genes: TR34_RS10085 [WP_018355312_1] or nhaA [WP_018356418_1]

40. Nickel transport via ABC system (NIabc), EC 3.6.3.24
   ATP [cytosol] + H2O [cytosol] + Nickel [extracellular space] -> ADP [cytosol] + H+ [cytosol] + Nickel [cytosol] + Phosphate [cytosol]

41. Nitrate transport in via nitrite antiport (NO3t7)
   Nitrite [cytosol] + Nitrate [extracellular space] -> Nitrate [cytosol] + Nitrite [extracellular space]

42. Octadecanoate transport via proton symport (OCDCAt2)
   H+ [extracellular space] + Octadecanoate (n-C18:0) [extracellular space] -> H+ [cytosol] + Octadecanoate (n-C18:0) [cytosol]
   Genes: TR34_RS10170 [WP_018355328_1]

43. Octadecanoate transport via proton symport (OCDCAt2pp)
   H+ [periplasm] + Octadecanoate (n-C18:0) [periplasm] -> H+ [cytosol] + Octadecanoate (n-C18:0) [cytosol]
   Genes: TR34_RS02720 [WP_018357248_1]

44. Octadecenoate transport via proton symport (OCDCEAt2pp)
   H+ [periplasm] + Octadecenoate (n-C18:1) [periplasm] -> H+ [cytosol] + Octadecenoate (n-C18:1) [cytosol]
   Genes: TR34_RS02720 [WP_018357248_1]

45. Phosphate transport via ABC system (PIabc), EC 3.6.3.27
   ATP [cytosol] + H2O [cytosol] + Phosphate [extracellular space] -> ADP [cytosol] + H+ [cytosol] + 2 Phosphate [cytosol]
   Genes: pstA [WP_018356887_1] and pstS [WP_018356889_1] and pstB [WP_026215453_1] and WP_026215454.1

46. Putrescine transport via ABC system (PTRCabc), EC 3.6.3.31
   ATP [cytosol] + H2O [cytosol] + Putrescine [extracellular space] -> ADP [cytosol] + H+ [cytosol] + Phosphate [cytosol] + Putrescine [cytosol]
   Genes: potC [WP_018356762_1] and potB [WP_018356763_1] and potA [WP_018356764_1] and TR34_RS01675 [WP_018356950_1]

47. Raffinose transport in via proton symport (RAFFINt2)
   H+ [extracellular space] + Raffinose [extracellular space] -> H+ [cytosol] + Raffinose [cytosol]

48. Ferredoxin:NAD oxidoreductase ( 2 protons traslocation) (RNF)
   3 H+ [cytosol] + NAD+ [cytosol] + Ferredoxin (reduced form 4:2) [cytosol] -> NADH [cytosol] + 2 H+ [extracellular space] + Ferredoxin (oxidized form 4:2) [cytosol]
   Genes: TR34_RS04220 [WP_018355686_1] and rsxG [WP_018355687_1] and rsxD [WP_018355688_1] and rsxC [WP_018355689_1] and rsxB [WP_018355690_1] and rsxA [WP_018355691_1]

49. L serine reversible transport via proton symport (SERt2r)
   H+ [extracellular space] + L-Serine [extracellular space] <-> H+ [cytosol] + L-Serine [cytosol]
   Genes: TR34_RS03575 [WP_018356468_1] or TR34_RS10295 [WP_026215332_1]

50. SKMt2
   H+ [extracellular space] + Shikimate [extracellular space] <-> H+ [cytosol] + Shikimate [cytosol]
   Genes: TR34_RS10425 [WP_018355379_1]

51. Spermidine transport via ABC system (SPMDabc), EC 3.6.3.31
   ATP [cytosol] + H2O [cytosol] + Spermidine [extracellular space] -> ADP [cytosol] + H+ [cytosol] + Phosphate [cytosol] + Spermidine [cytosol]
   Genes: potC [WP_018356762_1] and potB [WP_018356763_1] and potA [WP_018356764_1] and TR34_RS01675 [WP_018356950_1]

52. Sulfur diffusion (St)
   Sulfur [extracellular space] <-> Sulfur [cytosol]
   Genes: none (spontaneous)

53. Succinate efflux via proton symport (SUCCt2b)
   H+ [cytosol] + Succinate [cytosol] -> H+ [extracellular space] + Succinate [extracellular space]
   Genes: dcuC [WP_018355896_1]

54. Sucrose transport via PEP:Pyr PTS (SUCpts)
   Phosphoenolpyruvate [cytosol] + Sucrose [extracellular space] -> Pyruvate [cytosol] + Sucrose 6-phosphate [cytosol]
   Genes: TR34_RS10230 [WP_018355340_1]

55. Thiamine transport via ABC system (THMabc)
   ATP [cytosol] + H2O [cytosol] + Thiamin [extracellular space] -> ADP [cytosol] + H+ [cytosol] + Phosphate [cytosol] + Thiamin [cytosol]
   Genes: thiQ [WP_018357025_1] and thiP [WP_018357026_1] and thiB [WP_018357027_1]

56. Thymidine transport in via proton symport (THMDt2)
   H+ [extracellular space] + Thymidine [extracellular space] -> H+ [cytosol] + Thymidine [cytosol]
   Genes: TR34_RS02935 [WP_018356172_1]

57. Trehalose transport via PEP:Pyr PTS (TREpts), EC 2.7.1.69
   Phosphoenolpyruvate [cytosol] + Trehalose [extracellular space] -> Pyruvate [cytosol] + Alpha,alpha'-Trehalose 6-phosphate [cytosol]
   Genes: treB [WP_018355922_1] and crr [WP_018356693_1] and ptsI [WP_018356694_1] and ptsH [WP_018356695_1]

58. L tryptophan reversible transport via proton symport (TRPt2r)
   H+ [extracellular space] + L-Tryptophan [extracellular space] <-> H+ [cytosol] + L-Tryptophan [cytosol]
   Genes: mtr [WP_018356339_1]

59. Tetradecanoate transport via proton symport (TTDCAt2)
   H+ [extracellular space] + Tetradecanoate (n-C14:0) [extracellular space] -> H+ [cytosol] + Tetradecanoate (n-C14:0) [cytosol]
   Genes: TR34_RS10170 [WP_018355328_1]

60. L tyrosine reversible transport via proton symport (TYRt2r)
   H+ [extracellular space] + L-Tyrosine [extracellular space] <-> H+ [cytosol] + L-Tyrosine [cytosol]
   Genes: TR34_RS03340 [WP_018356518_1]

61. Uracil transport in via proton symport (URAt2)
   H+ [extracellular space] + Uracil [extracellular space] -> H+ [cytosol] + Uracil [cytosol]
   Genes: TR34_RS07775 [WP_018357134_1]

62. L valine reversible transport via proton symport (VALt2r)
   H+ [extracellular space] + L-Valine [extracellular space] <-> H+ [cytosol] + L-Valine [cytosol]
   Genes: brnQ [WP_018356100_1] or brnQ [WP_018356417_1] or (azlC [WP_018356056_1] and TR34_RS09555 [WP_018356057_1])

63. Xanthine transport in via proton symport (XANt2)
   H+ [extracellular space] + Xanthine [extracellular space] -> H+ [cytosol] + Xanthine [cytosol]
   Genes: TR34_RS09510 [WP_018356066_1]

64. D-xylose transport via ABC system (XYLabc)
   ATP [cytosol] + H2O [cytosol] + D-Xylose [extracellular space] -> ADP [cytosol] + H+ [cytosol] + Phosphate [cytosol] + D-Xylose [cytosol]
   Genes: TR34_RS01100 [WP_018356215_1] and xylG [WP_018356216_1] and xylF [WP_018356217_1]

65. Zinc transport out via antiport (ZN2t4)
   Zinc [cytosol] + H+ [extracellular space] + Potassium [extracellular space] -> H+ [cytosol] + Potassium [cytosol] + Zinc [extracellular space]
   Genes: TR34_RS03295 [WP_018356527_1]

66. Formate transport in via proton symport (FORt2)
   Formate [extracellular space] + H+ [extracellular space] -> Formate [cytosol] + H+ [cytosol]
   Genes: focA [WP_018356447_1]

67. Formate transport via diffusion (FORti)
   Formate [cytosol] -> Formate [extracellular space]
   Genes: focA [WP_018356447_1]

68. D-ribose transport via ABC system (RIBabc), EC 3.6.3.17
   ATP [cytosol] + H2O [cytosol] + D-Ribose [extracellular space] -> ADP [cytosol] + H+ [cytosol] + Phosphate [cytosol] + D-Ribose [cytosol]
   Genes: (fucU [WP_018355485_1] and TR34_RS04840 [WP_018355555_1] and TR34_RS03850 [WP_018356412_1] and TR34_RS03845 [WP_018356413_1]) or (rbsC [WP_018355889_1] and rbsA [WP_018355890_1] and rbsD [WP_018355891_1] and WP_026215371.1)

69. D ribose transport out via ABC system (RIBabc1)
   ATP [cytosol] + H2O [cytosol] + D-Ribose [cytosol] -> ADP [cytosol] + H+ [cytosol] + Phosphate [cytosol] + D-Ribose [extracellular space]
   Genes: fucU [WP_018355485_1] and TR34_RS04840 [WP_018355555_1] and TR34_RS03850 [WP_018356412_1] and TR34_RS03845 [WP_018356413_1]

Genes: mak, TR34_RS04260, crr, ptsI, ptsH, TR34_RS02935, TR34_RS02125, cytX, TR34_RS11265, TR34_RS07495, era, focA, TR34_RS02510, fruB, uhpT, mglB, mglA, mglC, TR34_RS09230, TR34_RS09235, manZ, TR34_RS00850, TR34_RS06925, TR34_RS05705, TR34_RS05700, TR34_RS05695, TR34_RS05690, gltS, TR34_RS09090, pgtP, TR34_RS00575, TR34_RS07445, glpT, TR34_RS01840, TR34_RS10170, brnQ, azlC, TR34_RS09555, nhaC, TR34_RS09320, metN, TR34_RS01235, TR34_RS01240, TR34_RS00625, TR34_RS00620, TR34_RS00615, TR34_RS00610, nqrE, nqrF, TR34_RS10085, nhaA, TR34_RS02720, pstA, pstS, pstB, WP_026215454.1, potC, potB, potA, TR34_RS01675, fucU, TR34_RS04840, TR34_RS03850, TR34_RS03845, rbsC, rbsA, rbsD, WP_026215371.1, TR34_RS04220, rsxG, rsxD, rsxC, rsxB, rsxA, TR34_RS03575, TR34_RS10295, TR34_RS10425, dcuC, TR34_RS10230, thiQ, thiP, thiB, treB, mtr, TR34_RS03340, TR34_RS07775, TR34_RS09510, TR34_RS01100, xylG, xylF, TR34_RS03295